434924.5 (emmamglass/PATHGENN): Fatty acid elongation
Organism: Coxiella burnetii CbuK_Q154
13 reactions and 5 genes.
The model file names no subsystems; reactions are grouped by the subsystem or pathway that their identifiers have in BiGG, VMH, KEGG or MetaCyc, so a group may be only a fragment of its pathway.
Identifiers like cbc:CbuK_1262 are KEGG genes, often of other species, which seem to stand in for this genome's matching genes.

1. 3-Hydroxyacyl-Coa Dehydrogenase (C8:0), EC 1.1.1.211, 1.1.1.35
   3-Oxooctanoyl-CoA + NADH + H+ ⇌ (S)-Hydroxyoctanoyl-CoA + NAD  (cytosol)
   Genes: cbc:CbuK_1262

2. Enoyl-Coa Hydratase (C8:0), EC 4.2.1.17, 4.2.1.74
   (S)-Hydroxyoctanoyl-CoA ⇌ (2E)-Octenoyl-CoA + H2O  (cytosol)
   Genes: cbc:CbuK_1262 or tmc:LMI_2021

3. Enoyl-Coa Hydratase (C10:0), EC 4.2.1.17, 4.2.1.74
   (S)-Hydroxydecanoyl-CoA ⇌ (2E)-Decenoyl-CoA + H2O  (cytosol)
   Genes: cbc:CbuK_1262 or tmc:LMI_2021

4. 3-Hydroxyacyl-Coa Dehydrogenase (C12:0), EC 1.1.1.211, 1.1.1.35
   3-Oxododecanoyl-CoA + NADH + H+ ⇌ (S)-3-Hydroxydodecanoyl-CoA + NAD  (cytosol)
   Genes: cbc:CbuK_1262

5. Enoyl-Coa Hydratase (C12:0), EC 4.2.1.17, 4.2.1.74
   (S)-3-Hydroxydodecanoyl-CoA ⇌ (2E)-Dodecenoyl-CoA + H2O  (cytosol)
   Genes: cbc:CbuK_1262 or tmc:LMI_2021

6. 3-Hydroxyacyl-Coa Dehydrogenase (C14:0), EC 1.1.1.211, 1.1.1.35
   3-Oxotetradecanoyl-CoA + NADH + H+ ⇌ (S)-3-Hydroxytetradecanoyl-CoA + NAD  (cytosol)
   Genes: cbc:CbuK_1262

7. Enoyl-Coa Hydratase (C14:0), EC 4.2.1.17, 4.2.1.74
   (S)-3-Hydroxytetradecanoyl-CoA ⇌ (2E)-Tetradecenoyl-CoA + H2O  (cytosol)
   Genes: cbc:CbuK_1262 or tmc:LMI_2021

8. 3-Hydroxyacyl-Coa Dehydrogenase (C16:0), EC 1.1.1.211, 1.1.1.35
   3-Oxopalmitoyl-CoA + NADH + H+ ⇌ (S)-3-Hydroxyhexadecanoyl-CoA + NAD  (cytosol)
   Genes: cbc:CbuK_1262

9. Enoyl-Coa Hydratase (C16:0), EC 4.2.1.17, 4.2.1.74
   (S)-3-Hydroxyhexadecanoyl-CoA ⇌ (2E)-Hexadecenoyl-CoA + H2O  (cytosol)
   Genes: cbc:CbuK_1262 or tmc:LMI_2021

10. Acetyl-Coa C-Acyltransferase, Putative / 3-Ketoacyl-Coa Thiolase, Putative, EC 2.3.1.16, 2.3.1.9
   Acetyl-CoA + Butyryl-CoA ⇌ CoA + 3-Oxohexanoyl-CoA  (cytosol)
   Genes: cbg:CbuG_1031 or cbc:CbuK_1263

11. 3-Hydroxyacyl-Coa Dehydrogenase (C6:0), EC 1.1.1.211, 1.1.1.35
   3-Oxohexanoyl-CoA + NADH + H+ ⇌ NAD + (S)-Hydroxyhexanoyl-CoA  (cytosol)
   Genes: cbc:CbuK_1262

12. Enoyl-Coa Hydratase (C6:0), EC 4.2.1.-, 4.2.1.17, 4.2.1.74
   (S)-Hydroxyhexanoyl-CoA ⇌ (2E)-Hexenoyl-CoA + H2O  (cytosol)
   Genes: cbc:CbuK_1262 or tmc:LMI_2021

13. Palmitoyl-Coa Deacylase, EC 3.1.2.2, 3.1.2.22
   H2O + Palmitoyl-CoA → CoA + H+ + Palmitate  (cytosol)
   Genes: slw:BRW62_04675